# Biosynthesis of secondary metabolites - Bifidobacterium breve JCM 7019 (part 2 of 2)
KEGG pathway bbrc01110
Organism: Bifidobacterium breve JCM 7019 (Prokaryotes > Bacteria > Actinomycetota > Bifidobacterium)
The steps and any description are KEGG's general ones. This genome's genes are matched to them by orthology.

[Further reactions]
  Dimethylallyl diphosphate <=> tRNA containing 6-isopentenyladenosine. Dimethylallyl diphosphate + tRNA adenine <=> Diphosphate + tRNA containing 6-isopentenyladenosine (R01122, EC 2.5.1.75). Catalysed by tRNA dimethylallyltransferase: B7019_1285.
  Dimethylallyl diphosphate <=> 1-Hydroxy-2-methyl-2-butenyl 4-diphosphate. Dimethylallyl diphosphate + 2 Oxidized ferredoxin + H2O <=> 1-Hydroxy-2-methyl-2-butenyl 4-diphosphate + 2 Reduced ferredoxin + 2 H+ (R08210, EC 1.17.7.4). Catalysed by 4-hydroxy-3-methylbut-2-en-1-yl diphosphate reductase: B7019_1417.
  (S)-2-Acetolactate <=> (R)-Acetoin. (S)-2-Acetolactate <=> (R)-Acetoin + CO2 (R02948, EC 4.1.1.5). Catalysed by acetolactate decarboxylase: B7019_1812.
  L-Valine <=> 3-Methyl-2-oxobutanoic acid. L-Valine + Pyruvate <=> 3-Methyl-2-oxobutanoic acid + L-Alanine (R01215, EC 2.6.1.66). Catalysed by alanine-synthesizing transaminase: B7019_1074.
  2-Oxoglutarate <=> Succinyl-CoA. 2-Oxoglutarate + CoA + NAD+ <=> Succinyl-CoA + CO2 + NADH + H+ (R08549, EC 1.2.1.105). Catalysed by dihydrolipoyl dehydrogenase: B7019_0645.
  L-Glutamate <=> 2-Oxoglutarate. 2 L-Glutamate + NADP+ <=> L-Glutamine + 2-Oxoglutarate + NADPH + H+ (R00114, EC 1.4.1.13). Catalysed by glutamate synthase (NADPH) large chain: B7019_1018; glutamate synthase (NADPH) small chain: B7019_1019.
  L-Glutamate <=> L-Glutamyl 5-phosphate. ATP + L-Glutamate <=> ADP + L-Glutamyl 5-phosphate (R00239, EC 2.7.2.11). Catalysed by glutamate 5-kinase: B7019_1899.
  L-Glutamate <=> N-Acetyl-L-glutamate. Acetyl-CoA + L-Glutamate <=> CoA + N-Acetyl-L-glutamate (R00259, EC 2.3.1.1). Catalysed by glutamate N-acetyltransferase / amino-acid N-acetyltransferase: B7019_0656.
  N-Acetyl-L-glutamate <=> N-Acetyl-L-glutamate 5-phosphate. ATP + N-Acetyl-L-glutamate <=> ADP + N-Acetyl-L-glutamate 5-phosphate (R02649, EC 2.7.2.8). Catalysed by acetylglutamate kinase: B7019_0657.
  3-Phospho-D-glycerate <=> 3-Phospho-D-glyceroyl phosphate. ATP + 3-Phospho-D-glycerate <=> ADP + 3-Phospho-D-glyceroyl phosphate (R01512, EC 2.7.2.3). Catalysed by phosphoglycerate kinase: B7019_1069.
  3-Phospho-D-glycerate <=> 3-Phosphonooxypyruvate. 3-Phospho-D-glycerate + NAD+ <=> 3-Phosphonooxypyruvate + NADH + H+ (R01513, EC 1.1.1.95). Catalysed by D-3-phosphoglycerate dehydrogenase / 2-oxoglutarate reductase: B7019_1450.
  L-Serine <=> Pyruvate. L-Serine <=> Pyruvate + Ammonia (R00220, EC 4.3.1.17, 4.3.1.19). Catalysed by L-serine dehydratase: B7019_0705; threonine dehydratase: B7019_2045.
  L-Serine <=> O-Phospho-L-serine. O-Phospho-L-serine + H2O <=> L-Serine + Orthophosphate (R00582, EC 3.1.3.3). Catalysed by phosphoserine phosphatase: B7019_1581, B7019_1713.
  O-Phospho-L-serine <=> 3-Phosphonooxypyruvate. O-Phospho-L-serine + 2-Oxoglutarate <=> 3-Phosphonooxypyruvate + L-Glutamate (R04173, EC 2.6.1.52). Catalysed by phosphoserine aminotransferase: B7019_1739.
  L-Serine <=> L-Cysteine. L-Serine + Hydrogen sulfide <=> L-Cysteine + H2O (R00891, EC 4.2.1.22). Catalysed by cystathionine beta-synthase: B7019_0498.
  L-Serine <=> L-Cystathionine. L-Serine + L-Homocysteine <=> L-Cystathionine + H2O (R01290, EC 4.2.1.22). Catalysed by cystathionine beta-synthase: B7019_0498.
  L-Cystathionine <=> L-Homocysteine. L-Cystathionine + H2O <=> L-Homocysteine + Ammonia + Pyruvate (R01286, EC 4.4.1.13). Catalysed by cysteine-S-conjugate beta-lyase: B7019_0612; cysteine-S-conjugate beta-lyase: B7019_0780.
  2-(2'-Methylthio)ethylmalic acid <=> 3-(2'-Methylthio)ethylmalic acid (R08620, EC 4.2.1.170). Catalysed by 3-isopropylmalate/(R)-2-methylmalate dehydratase large subunit: B7019_1937.
  2-Oxo-5-methylthiopentanoic acid <=> Homomethionine. 2-Oxo-5-methylthiopentanoic acid + L-Amino acid <=> Homomethionine + 2-Oxo acid (R08622, EC 2.6.1.-). Catalysed by branched-chain amino acid aminotransferase: B7019_1010.
  L-Homocysteine <=> L-Methionine. 5-Methyltetrahydropteroyltri-L-glutamate + L-Homocysteine <=> Tetrahydropteroyltri-L-glutamate + L-Methionine (R04405, EC 2.1.1.14). Catalysed by 5-methyltetrahydropteroyltriglutamate--homocysteine methyltransferase: B7019_1043.
  D-Glycerate <=> 2-Phospho-D-glycerate. D-Glycerate + ATP <=> 2-Phospho-D-glycerate + ADP (R08572, EC 2.7.1.165). Catalysed by glycerate 2-kinase: B7019_1409.
  2-Phospho-D-glycerate <=> Phosphoenolpyruvate. 2-Phospho-D-glycerate <=> Phosphoenolpyruvate + H2O (R00658, EC 4.2.1.11). Catalysed by enolase 1/2/3: B7019_0700.
  2-Phospho-D-glycerate <=> 3-Phospho-D-glycerate (R01518, EC 5.4.2.11). Catalysed by 2,3-bisphosphoglycerate-dependent phosphoglycerate mutase: B7019_1202, B7019_1743.
  Ammonia <=> L-Glutamine. L-Glutamine + H2O <=> L-Glutamate + Ammonia (R00256, EC 6.3.5.5). Catalysed by carbamoyl-phosphate synthase large subunit: B7019_0605; carbamoyl-phosphate synthase small subunit: B7019_0604.
  L-Proline <=> (S)-1-Pyrroline-5-carboxylate. L-Proline + NAD+ <=> (S)-1-Pyrroline-5-carboxylate + NADH + H+ (R01248, EC 1.5.1.2). Catalysed by pyrroline-5-carboxylate reductase: B7019_0797.
  L-Proline <=> (S)-1-Pyrroline-5-carboxylate. L-Proline + NADP+ <=> (S)-1-Pyrroline-5-carboxylate + NADPH + H+ (R01251, EC 1.5.1.2). Catalysed by pyrroline-5-carboxylate reductase: B7019_0797.
  Links sn-Glycerol 3-phosphate and Glycerol. sn-Glycerol 3-phosphate + H2O <=> Glycerol + Orthophosphate (R00841, EC 3.1.3.21). Catalysed by glycerol-1-phosphatase: B7019_0671.
  Links D-Glyceraldehyde and D-Glycerate. D-Glyceraldehyde + NAD+ + H2O <=> D-Glycerate + NADH + H+ (R01752, EC 1.2.1.3). Catalysed by aldehyde dehydrogenase (NAD+): B7019_0534.
  Phosphatidate <=> CDP-diacylglycerol. CTP + Phosphatidate <=> Diphosphate + CDP-diacylglycerol (R01799, EC 2.7.7.41). Catalysed by phosphatidate cytidylyltransferase: B7019_1166.
  Phosphatidate <=> 1-Acyl-sn-glycerol 3-phosphate. Phosphatidate + CoA <=> 1-Acyl-sn-glycerol 3-phosphate + Acyl-CoA (R02241, EC 2.3.1.51). Catalysed by 1-acyl-sn-glycerol-3-phosphate acyltransferase: B7019_1272.
  L-Glutamate 5-semialdehyde <=> L-Glutamyl 5-phosphate. L-Glutamate 5-semialdehyde + Orthophosphate + NADP+ <=> L-Glutamyl 5-phosphate + NADPH + H+ (R03313, EC 1.2.1.41). Catalysed by glutamate-5-semialdehyde dehydrogenase: B7019_0687.
  N-Acetyl-L-glutamate 5-semialdehyde <=> N-Acetyl-L-glutamate 5-phosphate. N-Acetyl-L-glutamate 5-semialdehyde + Orthophosphate + NADP+ <=> N-Acetyl-L-glutamate 5-phosphate + NADPH + H+ (R03443, EC 1.2.1.38). Catalysed by N-acetyl-gamma-glutamyl-phosphate reductase: B7019_0655.
  sn-Glycerol 3-phosphate <=> Glycerone phosphate. sn-Glycerol 3-phosphate + NAD+ <=> Glycerone phosphate + NADH + H+ (R00842, EC 1.1.1.94). Catalysed by glycerol-3-phosphate dehydrogenase (NAD(P)+): B7019_0307.
  sn-Glycerol 3-phosphate <=> Glycerone phosphate. sn-Glycerol 3-phosphate + NADP+ <=> Glycerone phosphate + NADPH + H+ (R00844, EC 1.1.1.94). Catalysed by glycerol-3-phosphate dehydrogenase (NAD(P)+): B7019_0307.
  D-Ribulose 5-phosphate <=> D-Xylulose 5-phosphate (R01529, EC 5.1.3.1). Catalysed by ribulose-phosphate 3-epimerase: B7019_1117.
  D-Fructose 1,6-bisphosphate <=> Glycerone phosphate + D-Glyceraldehyde 3-phosphate (R01068, EC 4.1.2.13). Catalysed by fructose-bisphosphate aldolase, class II: B7019_0091.
  D-Glyceraldehyde 3-phosphate <=> Glycerone phosphate (R01015, EC 5.3.1.1). Catalysed by triosephosphate isomerase (TIM): B7019_1070.
  D-Glyceraldehyde 3-phosphate <=> 3-Phospho-D-glyceroyl phosphate. D-Glyceraldehyde 3-phosphate + Orthophosphate + NAD+ <=> 3-Phospho-D-glyceroyl phosphate + NADH + H+ (R01061, EC 1.2.1.12). Catalysed by glyceraldehyde 3-phosphate dehydrogenase (phosphorylating): B7019_1415.
  D-Glyceraldehyde 3-phosphate + D-Fructose 6-phosphate <=> D-Erythrose 4-phosphate + D-Xylulose 5-phosphate. D-Fructose 6-phosphate + D-Glyceraldehyde 3-phosphate <=> D-Erythrose 4-phosphate + D-Xylulose 5-phosphate (R01067, EC 2.2.1.1). Catalysed by transketolase: B7019_1078.
  D-Glyceraldehyde 3-phosphate + Sedoheptulose 7-phosphate <=> D-Xylulose 5-phosphate + D-Ribose 5-phosphate. Sedoheptulose 7-phosphate + D-Glyceraldehyde 3-phosphate <=> D-Ribose 5-phosphate + D-Xylulose 5-phosphate (R01641, EC 2.2.1.1). Catalysed by transketolase: B7019_1078.
  D-Ribose 5-phosphate <=> 5-Phospho-alpha-D-ribose 1-diphosphate. ATP + D-Ribose 5-phosphate <=> AMP + 5-Phospho-alpha-D-ribose 1-diphosphate (R01049, EC 2.7.6.1). Catalysed by ribose-phosphate pyrophosphokinase: B7019_0236, B7019_0748.
  D-Ribose 5-phosphate <=> D-Ribulose 5-phosphate (R01056, EC 5.3.1.6). Catalysed by ribose 5-phosphate isomerase A: B7019_1769.
  D-Glyceraldehyde 3-phosphate + Sedoheptulose 7-phosphate <=> D-Erythrose 4-phosphate + D-Fructose 6-phosphate. Sedoheptulose 7-phosphate + D-Glyceraldehyde 3-phosphate <=> D-Erythrose 4-phosphate + D-Fructose 6-phosphate (R08575, EC 2.2.1.2). Catalysed by transaldolase: B7019_1077.
  2-Oxoadipate <=> Glutaryl-CoA. 2-Oxoadipate + CoA + NAD+ <=> Glutaryl-CoA + CO2 + NADH + H+ (R01933, EC 1.2.1.-). Catalysed by dihydrolipoyl dehydrogenase: B7019_0645.
  Indole <=> L-Tryptophan. L-Serine + Indole <=> L-Tryptophan + H2O (R00674, EC 4.2.1.20). Catalysed by tryptophan synthase alpha chain: B7019_1119; tryptophan synthase beta chain: B7019_1120.
  Propanoyl-CoA <=> (S)-Methylmalonyl-CoA. ATP + Propanoyl-CoA + HCO3- <=> ADP + Orthophosphate + (S)-Methylmalonyl-CoA (R01859, EC 6.4.1.3). Catalysed by propionyl-CoA carboxylase beta subunit: B7019_1886; acetyl-CoA/propionyl-CoA/long-chain acyl-CoA carboxylase, biotin carboxylase, biotin carboxyl carrier protein: B7019_1887.
  Prephenate <=> 3-(4-Hydroxyphenyl)pyruvate. Prephenate + NAD+ <=> 3-(4-Hydroxyphenyl)pyruvate + CO2 + NADH + H+ (R01728, EC 1.3.1.12). Catalysed by prephenate dehydrogenase: B7019_1307.
  Isocitrate <=> Oxalosuccinate. Isocitrate + NADP+ <=> Oxalosuccinate + NADPH + H+ (R01899, EC 1.1.1.42). Catalysed by isocitrate dehydrogenase: B7019_1175.
  Oxalosuccinate <=> 2-Oxoglutarate. Oxalosuccinate <=> 2-Oxoglutarate + CO2 (R00268, EC 1.1.1.42). Catalysed by isocitrate dehydrogenase: B7019_1175.
  D-Glucose 1-phosphate <=> alpha-D-Glucose 6-phosphate (R00959, EC 5.4.2.2). Catalysed by phosphoglucomutase: B7019_1764.
  alpha-D-Glucose 6-phosphate <=> beta-D-Glucose 6-phosphate (R02739, EC 5.1.3.15, 5.3.1.9). Catalysed by glucose-6-phosphate 1-epimerase: B7019_0816, B7019_2074; glucose-6-phosphate isomerase: B7019_0370.
  beta-D-Glucose 6-phosphate <=> D-Glucono-1,5-lactone 6-phosphate. beta-D-Glucose 6-phosphate + NADP+ <=> D-Glucono-1,5-lactone 6-phosphate + NADPH + H+ (R02736, EC 1.1.1.363, 1.1.1.49). Catalysed by glucose-6-phosphate 1-dehydrogenase: B7019_0217.
  D-Glucono-1,5-lactone 6-phosphate <=> 6-Phospho-D-gluconate. D-Glucono-1,5-lactone 6-phosphate + H2O <=> 6-Phospho-D-gluconate (R02035, EC 3.1.1.31). Catalysed by 6-phosphogluconolactonase: B7019_0215; 6-phosphogluconolactonase: B7019_0187.
  6-Phospho-D-gluconate <=> D-Ribulose 5-phosphate. 6-Phospho-D-gluconate + NADP+ <=> D-Ribulose 5-phosphate + CO2 + NADPH + H+ (R01528, EC 1.1.1.44). Catalysed by 6-phosphogluconate dehydrogenase: B7019_0214.
  6-Phospho-D-gluconate <=> D-Ribulose 5-phosphate. 6-Phospho-D-gluconate + NAD+ <=> D-Ribulose 5-phosphate + CO2 + NADH + H+ (R10221, EC 1.1.1.343). Catalysed by 6-phosphogluconate dehydrogenase: B7019_0214.
  beta-D-Glucose 6-phosphate <=> D-Glucono-1,5-lactone 6-phosphate. beta-D-Glucose 6-phosphate + NAD+ <=> D-Glucono-1,5-lactone 6-phosphate + NADH + H+ (R10907, EC 1.1.1.363). Catalysed by glucose-6-phosphate 1-dehydrogenase: B7019_0217.
  alpha-D-Glucose 6-phosphate <=> beta-D-Fructose 6-phosphate (R02740, EC 5.3.1.9). Catalysed by glucose-6-phosphate isomerase: B7019_0370.
  alpha-D-Glucose 6-phosphate <=> D-Fructose 6-phosphate (R13199, EC 5.3.1.9). Catalysed by glucose-6-phosphate isomerase: B7019_0370.
  D-Glucose 1-phosphate <=> D-Glucose 6-phosphate (R08639, EC 5.4.2.2). Catalysed by phosphoglucomutase: B7019_1764.
  D-Glucose 6-phosphate <=> D-Glucose. ATP + D-Glucose <=> ADP + D-Glucose 6-phosphate (R00299, EC 2.7.1.2). Catalysed by glucokinase: B7019_0153, B7019_0814, B7019_1432, B7019_1684.
  D-Glucose 6-phosphate <=> D-Fructose 6-phosphate (R00771, EC 5.3.1.9). Catalysed by glucose-6-phosphate isomerase: B7019_0370.
  1D-myo-Inositol 3-phosphate <=> myo-Inositol. 1D-myo-Inositol 3-phosphate + H2O <=> myo-Inositol + Orthophosphate (R01187, EC 3.1.3.25). Catalysed by myo-inositol-1(or 4)-monophosphatase: B7019_1570.
  Starch <=> D-Glucose 1-phosphate. Starch + Orthophosphate <=> Amylose + D-Glucose 1-phosphate (R02111, EC 2.4.1.1). Catalysed by glycogen phosphorylase: B7019_0054, B7019_0811; 4-alpha-glucanotransferase: B7019_0113, B7019_1825; pullulanase: B7019_0118.
  Starch <=> Maltose + Dextrin. Starch <=> Dextrin + Maltose (R02112, EC 3.2.1.133). Catalysed by cyclomaltodextrinase / maltogenic alpha-amylase / neopullulanase: B7019_0832.
  Maltodextrin <=> Maltose. Maltodextrin + H2O <=> Maltose (R11262, EC 3.2.1.133). Catalysed by cyclomaltodextrinase / maltogenic alpha-amylase / neopullulanase: B7019_0832.
  L-Homoserine <=> O-Succinyl-L-homoserine. Succinyl-CoA + L-Homoserine <=> CoA + O-Succinyl-L-homoserine (R01777, EC 2.3.1.46). Catalysed by homoserine O-succinyltransferase/O-acetyltransferase: B7019_0289.
  O-Succinyl-L-homoserine <=> Succinate + L-Cystathionine. O-Succinyl-L-homoserine + L-Cysteine <=> L-Cystathionine + Succinate (R03260, EC 2.5.1.48). Catalysed by cystathionine gamma-synthase: B7019_0499.
  Succinate <=> Succinyl-CoA. ATP + Succinate + CoA <=> ADP + Orthophosphate + Succinyl-CoA (R00405, EC 6.2.1.5). Catalysed by succinyl-CoA synthetase alpha subunit: B7019_1093; succinyl-CoA synthetase beta subunit: B7019_1092.
  Succinate <=> Fumarate. Quinone + Succinate <=> Hydroquinone + Fumarate (R02164, EC 1.3.5.1). Catalysed by succinate dehydrogenase flavoprotein subunit: B7019_0785; succinate dehydrogenase iron-sulfur subunit: B7019_0784.
  L-Threonine <=> Glycine. L-Threonine <=> Glycine + Acetaldehyde (R00751, EC 4.1.2.48). Catalysed by threonine aldolase: B7019_0557.
  L-Threonine <=> 2-Oxobutanoate. L-Threonine <=> 2-Oxobutanoate + Ammonia (R00996, EC 4.3.1.19). Catalysed by threonine dehydratase: B7019_2045.
  Aminofructose 6-phosphate <=> Iminoerythrose 4-phosphate. Aminofructose 6-phosphate + D-Ribose 5-phosphate <=> Iminoerythrose 4-phosphate + Sedoheptulose 7-phosphate (R06590, EC 2.2.1.1). Catalysed by transketolase: B7019_1078.
  AMP <=> ADP. ATP + AMP <=> 2 ADP (R00127, EC 2.7.4.3). Catalysed by adenylate kinase: B7019_1789.
  IMP <=> 1-(5'-Phosphoribosyl)-5-formamido-4-imidazolecarboxamide. IMP + H2O <=> 1-(5'-Phosphoribosyl)-5-formamido-4-imidazolecarboxamide (R01127, EC 3.5.4.10). Catalysed by phosphoribosylaminoimidazolecarboxamide formyltransferase / IMP cyclohydrolase: B7019_1095.
  IMP <=> Xanthosine 5'-phosphate. IMP + NAD+ + H2O <=> Xanthosine 5'-phosphate + NADH + H+ (R01130, EC 1.1.1.205). Catalysed by IMP dehydrogenase: B7019_1174, B7019_1667.
  Xanthosine 5'-phosphate <=> Xanthine. Xanthosine 5'-phosphate + Diphosphate <=> Xanthine + 5-Phospho-alpha-D-ribose 1-diphosphate (R02142, EC 2.4.2.22, 2.4.2.8). Catalysed by hypoxanthine phosphoribosyltransferase: B7019_1693; xanthine phosphoribosyltransferase: B7019_0866.
  (S)-Lactate <=> Pyruvate. (S)-Lactate + NAD+ <=> Pyruvate + NADH + H+ (R00703, EC 1.1.1.27). Catalysed by L-lactate dehydrogenase: B7019_1072, B7019_1455.
  Ethanol <=> Acetaldehyde. Ethanol + NAD+ <=> Acetaldehyde + NADH + H+ (R00754, EC 1.1.1.1). Catalysed by acetaldehyde dehydrogenase / alcohol dehydrogenase: B7019_1814.
  5-Phosphoribosylamine <=> 5-Phospho-alpha-D-ribose 1-diphosphate. 5-Phosphoribosylamine + Diphosphate + L-Glutamate <=> L-Glutamine + 5-Phospho-alpha-D-ribose 1-diphosphate + H2O (R01072, EC 2.4.2.14). Catalysed by amidophosphoribosyltransferase: B7019_0537.
  L-Leucine <=> 4-Methyl-2-oxopentanoate. L-Leucine + 2-Oxoglutarate <=> 4-Methyl-2-oxopentanoate + L-Glutamate (R01090, EC 2.6.1.42). Catalysed by branched-chain amino acid aminotransferase: B7019_1010.
  alpha-D-Glucose <=> beta-D-Glucose (R01602, EC 5.1.3.3). Catalysed by aldose 1-epimerase: B7019_1418, B7019_1419.
  beta-D-Glucose <=> beta-D-Glucose 6-phosphate. ATP + beta-D-Glucose <=> ADP + beta-D-Glucose 6-phosphate (R01600, EC 2.7.1.2). Catalysed by glucokinase: B7019_0153, B7019_0814, B7019_1432, B7019_1684.
  beta-D-Glucose <=> beta-D-Glucose 6-phosphate. Polyphosphate + beta-D-Glucose <=> Polyphosphate + beta-D-Glucose 6-phosphate (R02187, EC 2.7.1.63). Catalysed by polyphosphate glucokinase: B7019_1513.
  Apo-[acyl-carrier protein] <=> Acyl-carrier protein. CoA + Apo-[acyl-carrier protein] <=> Adenosine 3',5'-bisphosphate + Acyl-carrier protein (R01625, EC 2.7.8.7). Catalysed by holo-[acyl-carrier protein] synthase: B7019_0322.
  alpha-D-Glucose <=> alpha-D-Glucose 6-phosphate. ATP + alpha-D-Glucose <=> ADP + alpha-D-Glucose 6-phosphate (R01786, EC 2.7.1.2). Catalysed by glucokinase: B7019_0153, B7019_0814, B7019_1432, B7019_1684.
  alpha-D-Glucose <=> alpha-D-Glucose 6-phosphate. Polyphosphate + alpha-D-Glucose <=> Polyphosphate + alpha-D-Glucose 6-phosphate (R02189, EC 2.7.1.63). Catalysed by polyphosphate glucokinase: B7019_1513.
  N-Acetylornithine <=> N-Acetyl-L-glutamate 5-semialdehyde. N-Acetylornithine + 2-Oxoglutarate <=> N-Acetyl-L-glutamate 5-semialdehyde + L-Glutamate (R02283, EC 2.6.1.11). Catalysed by acetylornithine/N-succinyldiaminopimelate aminotransferase: B7019_0658.
  Prunasin <=> Mandelonitrile. Prunasin + H2O <=> Mandelonitrile + D-Glucose (R02558, EC 3.2.1.21). Catalysed by beta-glucosidase: B7019_0852, B7019_1608, B7019_1637; beta-glucosidase: B7019_0469, B7019_0574, B7019_1830.
  Prunasin <=> Amygdalin. Prunasin + D-Glucose <=> Amygdalin + H2O (R02985, EC 3.2.1.21). Catalysed by beta-glucosidase: B7019_0852, B7019_1608, B7019_1637; beta-glucosidase: B7019_0469, B7019_0574, B7019_1830.
  5-Phosphoribosylamine <=> 5'-Phosphoribosylglycinamide. ATP + 5-Phosphoribosylamine + Glycine <=> ADP + Orthophosphate + 5'-Phosphoribosylglycinamide (R04144, EC 6.3.4.13). Catalysed by phosphoribosylamine---glycine ligase: B7019_0535.
  5'-Phosphoribosyl-N-formylglycinamide <=> 2-(Formamido)-N1-(5'-phosphoribosyl)acetamidine. ATP + 5'-Phosphoribosyl-N-formylglycinamide + L-Glutamine + H2O <=> ADP + Orthophosphate + 2-(Formamido)-N1-(5'-phosphoribosyl)acetamidine + L-Glutamate (R04463, EC 6.3.5.3). Catalysed by phosphoribosylformylglycinamidine synthase: B7019_0552.
  2-(Formamido)-N1-(5'-phosphoribosyl)acetamidine <=> Aminoimidazole ribotide. ATP + 2-(Formamido)-N1-(5'-phosphoribosyl)acetamidine <=> ADP + Orthophosphate + Aminoimidazole ribotide (R04208, EC 6.3.3.1). Catalysed by phosphoribosylformylglycinamidine cyclo-ligase: B7019_0536.
  Aminoimidazole ribotide <=> 5-Carboxyamino-1-(5-phospho-D-ribosyl)imidazole. ATP + Aminoimidazole ribotide + HCO3- <=> ADP + Orthophosphate + 5-Carboxyamino-1-(5-phospho-D-ribosyl)imidazole (R07404, EC 6.3.4.18). Catalysed by 5-(carboxyamino)imidazole ribonucleotide synthase: B7019_0529.
  5-Carboxyamino-1-(5-phospho-D-ribosyl)imidazole <=> 1-(5-Phospho-D-ribosyl)-5-amino-4-imidazolecarboxylate (R07405, EC 5.4.99.18). Catalysed by 5-(carboxyamino)imidazole ribonucleotide mutase: B7019_0528.
  1-(5-Phospho-D-ribosyl)-5-amino-4-imidazolecarboxylate <=> 1-(5'-Phosphoribosyl)-5-amino-4-(N-succinocarboxamide)-imidazole. ATP + 1-(5-Phospho-D-ribosyl)-5-amino-4-imidazolecarboxylate + L-Aspartate <=> ADP + Orthophosphate + 1-(5'-Phosphoribosyl)-5-amino-4-(N-succinocarboxamide)-imidazole (R04591, EC 6.3.2.6). Catalysed by phosphoribosylaminoimidazole-succinocarboxamide synthase: B7019_0553.
  1-(5'-Phosphoribosyl)-5-amino-4-(N-succinocarboxamide)-imidazole <=> 1-(5'-Phosphoribosyl)-5-amino-4-imidazolecarboxamide. 1-(5'-Phosphoribosyl)-5-amino-4-(N-succinocarboxamide)-imidazole <=> Fumarate + 1-(5'-Phosphoribosyl)-5-amino-4-imidazolecarboxamide (R04559, EC 4.3.2.2). Catalysed by adenylosuccinate lyase: B7019_1565.
  1-(5'-Phosphoribosyl)-5-amino-4-imidazolecarboxamide <=> 1-(5'-Phosphoribosyl)-5-formamido-4-imidazolecarboxamide. 10-Formyltetrahydrofolate + 1-(5'-Phosphoribosyl)-5-amino-4-imidazolecarboxamide <=> Tetrahydrofolate + 1-(5'-Phosphoribosyl)-5-formamido-4-imidazolecarboxamide (R04560, EC 2.1.2.3). Catalysed by phosphoribosylaminoimidazolecarboxamide formyltransferase / IMP cyclohydrolase: B7019_1095.
  5'-Phosphoribosylglycinamide <=> 5'-Phosphoribosyl-N-formylglycinamide. Formate + ATP + 5'-Phosphoribosylglycinamide <=> ADP + Orthophosphate + 5'-Phosphoribosyl-N-formylglycinamide (R06974, EC 6.3.1.21). Catalysed by phosphoribosylglycinamide formyltransferase 2: B7019_0554.
  Very-long-chain acyl-CoA <=> Very-long-chain alpha-carboxyacyl-CoA. ATP + Very-long-chain acyl-CoA + HCO3- <=> ADP + Orthophosphate + Very-long-chain alpha-carboxyacyl-CoA (R13256, EC 6.4.1.-). Catalysed by acetyl-CoA/propionyl-CoA/long-chain acyl-CoA carboxylase, biotin carboxylase, biotin carboxyl carrier protein: B7019_1887.
  Links Sinigrin and Sinigrin-6-phosphate. Sinigrin + Protein N(pi)-phospho-L-histidine <=> Sinigrin-6-phosphate + Protein histidine (R13791, EC 2.7.1.-). Catalysed by beta-glucoside PTS system EIICBA component: B7019_1763.
  UDP-glucose <=> D-Glucose 1-phosphate. UTP + D-Glucose 1-phosphate <=> Diphosphate + UDP-glucose (R00289, EC 2.7.7.9). Catalysed by UTP--glucose-1-phosphate uridylyltransferase: B7019_1101.
  D-Fructose <=> D-Fructose 6-phosphate. ATP + D-Fructose <=> ADP + D-Fructose 6-phosphate (R00760, EC 2.7.1.4). Catalysed by fructokinase: B7019_1435.
  Sucrose <=> D-Fructose. Sucrose + H2O <=> D-Fructose + D-Glucose (R00801, EC 3.2.1.20, 3.2.1.26). Catalysed by alpha-glucosidase: B7019_0107, B7019_2048; beta-fructofuranosidase: B7019_1512.
  Enzyme N6-(dihydrolipoyl)lysine + NAD+ <=> Enzyme N6-(lipoyl)lysine + NADH + H+ (R07618, EC 1.8.1.4). Catalysed by dihydrolipoyl dehydrogenase: B7019_0645.

[Modules complete in this genome]
  Valine/isoleucine biosynthesis, pyruvate => valine / 2-oxobutanoate => isoleucine (M00019)
  Threonine biosynthesis, aspartate => homoserine => threonine (M00018)
  Leucine biosynthesis, 2-oxoisovalerate => 2-oxoisocaproate (M00432)
  dTDP-L-Rha biosynthesis, Glc-1P => dTDP-L-Rha (M00793)

[Related pathways]
  Glycolysis / Gluconeogenesis; Citrate cycle (TCA cycle); Pentose phosphate pathway; Ascorbate and aldarate metabolism; Mycolic acid biosynthesis; Arginine biosynthesis; Purine metabolism; Alanine, aspartate and glutamate metabolism; Glycine, serine and threonine metabolism; Monobactam biosynthesis; Cysteine and methionine metabolism; Valine, leucine and isoleucine degradation; Valine, leucine and isoleucine biosynthesis; Lysine biosynthesis; Carbapenem biosynthesis; Histidine metabolism; Tryptophan metabolism; Phenylalanine, tyrosine and tryptophan biosynthesis; Novobiocin biosynthesis; Cyanoamino acid metabolism; Starch and sucrose metabolism; Streptomycin biosynthesis; Polyketide sugar unit biosynthesis; Acarbose and validamycin biosynthesis; Glycerophospholipid metabolism; Glyoxylate and dicarboxylate metabolism; Butanoate metabolism; Riboflavin metabolism; Pantothenate and CoA biosynthesis; Terpenoid backbone biosynthesis; Biosynthesis of various plant secondary metabolites
